Organism: Homo sapiens
Category: Metabolic

Description:
A triglyceride (TG, triacylglycerol, TAG, or triacylglyceride) is an ester derived from glycerol and three fatty acids. Triglycerides are the main constituents of body fat in humans and other animals, as well as vegetable fat. They are also present in the blood to enable the bidirectional transference of adipose fat and blood glucose from the liver, and are a major component of human skin oils. (Wikipedia) De novo biosynthesis of triglycerides is also known as the phosphatidic acid pathway, and it is mainly associated with the liver and adipose tissue. All membrane-localized enzymes are coloured dark green in the image. First, dihydroxyacetone phosphate (or glycerone phosphate) from glycolysis is used by the cytosolic enzyme glycerol-3-phosphate dehydrogenase [NAD(+)] to synthesize sn-glycerol 3-phosphate. Second, the mitochondrial outer membrane enzyme glycerol-3-phosphate acyltransferase esterifies an acyl-group to the sn-1 position of sn-glycerol 3-phosphate to form 1-acyl-sn-glycerol 3-phosphate (lysophosphatidic acid or LPA). The next three steps are localized to the endoplasmic reticulum membrane. The enzyme 1-acyl-sn-glycerol-3-phosphate acyltransferase converts LPA into phosphatidic acid (1,2-diacyl-sn-glycerol 3-phosphate) by esterifying an acyl-group to the sn-2 position of the glycerol backbone. Next, magnesium-dependent phosphatidate phosphatase catalyzes the conversion of phosphatidic acid into diacylglycerol. Last, the enzyme diacylglycerol O-acyltransferase synthesizes triacylglycerol from diacylglycerol and a fatty acyl-CoA.

Reactions and transport:
1. NADH + Dihydroxyacetone phosphate + Hydrogen Ion => NAD + Glycerol 3-phosphate; enzyme: Glycerol-3-phosphate dehydrogenase [NAD(+)], cytoplasmic (GPD1)
2. Docosanoyl-CoA + Glycerol 3-phosphate => Coenzyme A + LPA(22:0/0:0); enzyme: Glycerol-3-phosphate acyltransferase 1, mitochondrial (GPAM)
3. Isoeicosanoyl-CoA + LPA(22:0/0:0) => Coenzyme A + PA(22:0/i-20:0); enzyme: 1-acyl-sn-glycerol-3-phosphate acyltransferase alpha (AGPAT1)
4. Water + PA(22:0/i-20:0) => DG(22:0/i-20:0/0:0) + Phosphate; enzyme: Phosphatidate phosphatase LPIN1 (LPIN1)
5. Nonadecanoyl-CoA + DG(22:0/i-20:0/0:0) => Coenzyme A + TG(22:0/i-20:0/19:0); enzyme: Diacylglycerol O-acyltransferase 1 (DGAT1)

Linked pathways:
Glycolysis via Dihydroxyacetone phosphate

Proteins:
Glycerol-3-phosphate acyltransferase 1, mitochondrial (GPAM, Q9HCL2); Glycerol-3-phosphate dehydrogenase [NAD(+)], cytoplasmic (GPD1, P21695); 1-acyl-sn-glycerol-3-phosphate acyltransferase alpha (AGPAT1, Q99943); Diacylglycerol O-acyltransferase 1 (DGAT1, O75907); Phosphatidate phosphatase LPIN1 (LPIN1, Q14693)

Metabolites:
Coenzyme A; DG(22:0/i-20:0/0:0); Dihydroxyacetone phosphate; Docosanoyl-CoA; Glycerol 3-phosphate; Hydrogen Ion; Isoeicosanoyl-CoA; LPA(22:0/0:0); NAD; NADH; Nonadecanoyl-CoA; PA(22:0/i-20:0); Phosphate; TG(22:0/i-20:0/19:0); Water

References:
PMID 18238778, PMID 21873652, PMID 16214399, PMID 8944226, PMID 24549054, PMID 7772607, PMID 14702039, PMID 17974005

Pathway: De Novo Triacylglycerol Biosynthesis TG(22:0/i-20:0/19:0) (SMP0036719, PW037621)